AGORA2 Escherichia coli KTE38: Geraniol degradation
Organism: Escherichia coli KTE38
4 reactions and 9 genes.

reaction | equation | compartment | EC | gene rule | PMID
geranyl-diphosphate diphosphate-lyase [(3R)-linalool-forming] | Geranyl diphosphate + H2O ⇌ (3R)-Linalool + Diphosphate | cytosol | - | WG7_RS07225 or WP_001295939.1 | -
geranial:NAD+ oxidoreductase | H2O + NAD+ + trans-Citral ⇌ Geranic acid + 2 H+ + NADH | cytosol | - | WG7_RS24150 or WP_000799956.1 or WP_001289165.1 | -
3-hydroxy-5-methylhex-4-enoyl-CoA:NAD+ oxidoreductase | 3-Hydroxy-5-methylhex-4-enoyl-CoA + NAD+ ⇌ 5-Methyl-3-oxo-4-hexenoyl-CoA + H+ + NADH | cytosol | - | WG7_RS05255 or WG7_RS21785 | -
3-hydroxy-3-(4-methylpent-3-en-1-yl)glutaryl-CoA acetate-lyase | 3-Hydroxy-3-(4-methylpent-3-en-1-yl)glutaryl-CoA ⇌ 7-Methyl-3-oxo-6-octenoyl-CoA + Acetate | cytosol | - | WG7_RS00285 or WP_000224706.1 | -

Genes: WG7_RS07225, WP_001295939.1, WG7_RS24150, WP_000799956.1, WP_001289165.1, WG7_RS05255, WG7_RS21785, WG7_RS00285, WP_000224706.1